Cardiolipin Biosynthesis CL(16:1(9Z)/22:6(4Z,7Z,10Z,13Z,16Z,19Z)/16:1(9Z)/22:6(4Z,7Z,10Z,13Z,16Z,19Z)) (SMP0027896, PW028773)

Organism: Homo sapiens
Category: Metabolite Pathway / Metabolic

Description:
Cardiolipin (CL) is an important component of the inner mitochondrial membrane where it constitutes about 20% of the total lipid composition. It is essential for the optimal function of numerous enzymes that are involved in mitochondrial energy metabolism. (Wikipedia) Cardiolipin biosynthesis occurs mainly in the mitochondria, but there also exists an alternative synthesis route for CDP-diacylglycerol that takes place in the endoplasmic reticulum. This second route may supplement this pathway. All membrane-localized enzymes are coloured dark green in the image. First, dihydroxyacetone phosphate (or glycerone phosphate) from glycolysis is used by the cytosolic enzyme glycerol-3-phosphate dehydrogenase [NAD(+)] to synthesize sn-glycerol 3-phosphate. Second, the mitochondrial outer membrane enzyme glycerol-3-phosphate acyltransferase esterifies an acyl-group to the sn-1 position of sn-glycerol 3-phosphate to form 1-acyl-sn-glycerol 3-phosphate (lysophosphatidic acid or LPA). Third, the enzyme 1-acyl-sn-glycerol-3-phosphate acyltransferase converts LPA into phosphatidic acid (PA or 1,2-diacyl-sn-glycerol 3-phosphate) by esterifying an acyl-group to the sn-2 position of the glycerol backbone. PA is then transferred to the inner mitochondrial membrane to continue cardiolipin synthesis. Fourth, magnesium-dependent phosphatidate cytidylyltransferase catalyzes the conversion of PA into CDP-diacylglycerol. Fifth, CDP-diacylglycerol--glycerol-3-phosphate 3-phosphatidyltransferase synthesizes phosphatidylglycerophosphate (PGP). Sixth, phosphatidylglycerophosphatase and protein-tyrosine phosphatase dephosphorylates PGP to form phosphatidylglycerol (PG). Last, cardiolipin synthase catalyzes the synthesis of cardiolipin by transferring a phosphatidyl group from a second CDP-diacylglycerol to PG. It requires a divalent metal cation cofactor.

Steps:
1. NADH + Dihydroxyacetone phosphate + Hydrogen Ion => NAD + Glycerol 3-phosphate; enzyme: Glycerol-3-phosphate dehydrogenase [NAD(+)], cytoplasmic (GPD1)
2. Palmitoleyl-CoA + Glycerol 3-phosphate => Coenzyme A + LPA(16:1(9Z)/0:0); enzyme: Glycerol-3-phosphate acyltransferase 1, mitochondrial (GPAM)
3. Docosahexaenoyl-CoA + LPA(16:1(9Z)/0:0) => Coenzyme A + PA(16:1(9Z)/22:6(4Z,7Z,10Z,13Z,16Z,19Z)); enzyme: 1-acyl-sn-glycerol-3-phosphate acyltransferase epsilon (AGPAT5)
4. PA(16:1(9Z)/22:6(4Z,7Z,10Z,13Z,16Z,19Z)) + Cytidine triphosphate => CDP-DG(16:1(9Z)/22:6(4Z,7Z,10Z,13Z,16Z,19Z)) + Pyrophosphate; enzyme: Phosphatidate cytidylyltransferase 2 (CDS2); EC 2.7.7.41
5. CDP-DG(16:1(9Z)/22:6(4Z,7Z,10Z,13Z,16Z,19Z)) + Glycerol 3-phosphate => PGP(16:1(9Z)/22:6(4Z,7Z,10Z,13Z,16Z,19Z)) + Cytidine monophosphate; enzyme: CDP-diacylglycerol--glycerol-3-phosphate 3-phosphatidyltransferase, mitochondrial (PGS1); EC 2.7.8.5
6. PGP(16:1(9Z)/22:6(4Z,7Z,10Z,13Z,16Z,19Z)) + Water => PG(16:1(9Z)/22:6(4Z,7Z,10Z,13Z,16Z,19Z)) + Phosphate; enzyme: Phosphatidylglycerophosphatase and protein-tyrosine phosphatase 1 (PTPMT1)
7. CDP-DG(16:1(9Z)/22:6(4Z,7Z,10Z,13Z,16Z,19Z)) + PG(16:1(9Z)/22:6(4Z,7Z,10Z,13Z,16Z,19Z)) => Cytidine monophosphate + CL(16:1(9Z)/22:6(4Z,7Z,10Z,13Z,16Z,19Z)/16:1(9Z)/22:6(4Z,7Z,10Z,13Z,16Z,19Z)); enzyme: Cardiolipin synthase (CRLS1)

Linked pathways:
Glycolysis via Dihydroxyacetone phosphate

Proteins:
Phosphatidate cytidylyltransferase 2 (CDS2, O95674); Cardiolipin synthase (CRLS1, Q9UJA2); CDP-diacylglycerol--glycerol-3-phosphate 3-phosphatidyltransferase, mitochondrial (PGS1, Q32NB8); Glycerol-3-phosphate acyltransferase 1, mitochondrial (GPAM, Q9HCL2); Glycerol-3-phosphate dehydrogenase [NAD(+)], cytoplasmic (GPD1, P21695); Phosphatidylglycerophosphatase and protein-tyrosine phosphatase 1 (PTPMT1, Q8WUK0); 1-acyl-sn-glycerol-3-phosphate acyltransferase epsilon (AGPAT5, Q9NUQ2)

Metabolites:
CDP-DG(16:1(9Z)/22:6(4Z,7Z,10Z,13Z,16Z,19Z)); CL(16:1(9Z)/22:6(4Z,7Z,10Z,13Z,16Z,19Z)/16:1(9Z)/22:6(4Z,7Z,10Z,13Z,16Z,19Z)); Coenzyme A; Cytidine monophosphate; Cytidine triphosphate; Dihydroxyacetone phosphate; Docosahexaenoyl-CoA; Glycerol 3-phosphate; Hydrogen Ion; LPA(16:1(9Z)/0:0); NAD; NADH; PA(16:1(9Z)/22:6(4Z,7Z,10Z,13Z,16Z,19Z)); PG(16:1(9Z)/22:6(4Z,7Z,10Z,13Z,16Z,19Z)); PGP(16:1(9Z)/22:6(4Z,7Z,10Z,13Z,16Z,19Z)); Palmitoleyl-CoA; Phosphate; Pyrophosphate; Water

References:
PMID 16678169, PMID 21173190, PMID 22409430, PMID 18238778, PMID 16460752, PMID 24549054, PMID 7772607, PMID 14702039, PMID 17974005